filtered-Reactions.tbl (DriesClose/Validation-PaRMMoSaHN): peptidoglycan recycling I
Organism: an organism or community that the file does not name
6 reactions and 4 genes.

reaction | equation | compartment | EC | gene rule | PMID
Phosphoenolpyruvate:UDP-N-acetyl-D-glucosamine 1-carboxyvinyl-transferase | Phosphoenolpyruvate + UDP-N-acetylglucosamine -> Phosphate + UDP-N-acetylglucosamine enolpyruvate | cytosol | 2.5.1.7 | BPNJPA_14220 | -
UDP-N-acetylmuramate:NADP+ oxidoreductase | H+ + NADH + UDP-N-acetylglucosamine enolpyruvate -> NAD + UDP-MurNAc | cytosol | 1.3.1.98, 1.1.1.158 | BPNJPA_01265 | -
UDP-N-acetylmuramate:NADP+ oxidoreductase | H+ + NADPH + UDP-N-acetylglucosamine enolpyruvate -> NADP + UDP-MurNAc | cytosol | 1.3.1.98, 1.1.1.158 | BPNJPA_01265 | -
N-Acetyl-D-glucosamine-6-phosphate amidohydrolase | H2O + N-Acetyl-D-glucosamine 6-phosphate -> Acetate + D-Glucosamine phosphate | cytosol | 3.5.1.25, 3.5.1.80 | BPNJPA_10840 | -
N-Acetyl-D-galactosamine 6-phosphate amidohydrolase | H2O + N-Acetyl-D-galactosamine 6-phosphate <-> Acetate + D-Galactosamine 6-phosphate | cytosol | 3.5.1.25, 3.5.1.80 | BPNJPA_10840 | -
D-Glucosamine 1-phosphate 1,6-phosphomutase | D-Glucosamine1-phosphate <-> D-Glucosamine phosphate | cytosol | 5.4.2.10 | BPNJPA_01295 | -